# Pyrimidine metabolism - Rhizobium rhizogenes K599
KEGG pathway aro00240
Organism: Rhizobium rhizogenes K599 (Prokaryotes > Bacteria > Alphaproteobacteria > Rhizobium)
Projected from a reference pathway through KEGG orthologs, so not all of it need apply to this organism.
Class: Metabolism > Nucleotide metabolism

Pyrimidine deoxyribonucleotide biosynthesis, UDP => dTTP (module M00938, complete in this genome):
(1) UDP => dUDP. dUDP + Thioredoxin disulfide + H2O <=> Thioredoxin + UDP (R02018, EC 1.17.4.1). Catalysed by ribonucleoside-diphosphate reductase alpha chain: B0909_04380, nrdE (B0909_13140); ribonucleoside-diphosphate reductase beta chain: nrdF (B0909_13135).
(2) dUDP <=> dUTP. ATP + dUDP <=> ADP + dUTP (R02331, EC 2.7.4.6). Catalysed by nucleoside-diphosphate kinase: B0909_07765.
(3) dUTP => dUMP. dUTP + H2O <=> dUMP + Diphosphate (R02100, EC 3.6.1.23). Catalysed by dUTP diphosphatase: B0909_11895.
(4) dUMP => dTMP. dUMP + 5,10-Methylenetetrahydrofolate <=> Dihydrofolate + dTMP (R02101, EC 2.1.1.45). Catalysed by thymidylate synthase: B0909_02825.
(5) dTMP => dTDP. ATP + dTMP <=> ADP + dTDP (R02094, EC 2.7.4.9). Catalysed by dTMP kinase: B0909_06045.
(6) dTDP <=> dTTP. ATP + dTDP <=> ADP + dTTP (R02093, EC 2.7.4.6). Catalysed by nucleoside-diphosphate kinase: B0909_07765.

Pyrimidine ribonucleotide biosynthesis, UMP => UDP/UTP,CDP/CTP (module M00052, complete in this genome):
(1) UMP <=> UDP. ATP + UMP <=> ADP + UDP (R00158, EC 2.7.4.22). Catalysed by uridylate kinase: B0909_06520.
(2) UDP <=> UTP. ATP + UDP <=> ADP + UTP (R00156, EC 2.7.4.6). Catalysed by nucleoside-diphosphate kinase: B0909_07765.
(3) UTP => CTP. ATP + UTP + Ammonia <=> ADP + Orthophosphate + CTP (R00571, EC 6.3.4.2). Catalysed by CTP synthase: B0909_04915. Alternatively: ATP + UTP + L-Glutamine + H2O <=> ADP + Orthophosphate + CTP + L-Glutamate (R00573, EC 6.3.4.2). Catalysed by CTP synthase: B0909_04915.
(4) CTP <=> CDP. ATP + CDP <=> ADP + CTP (R00570, EC 2.7.4.6). Catalysed by nucleoside-diphosphate kinase: B0909_07765.

Pyrimidine degradation, uracil => 3-hydroxypropanoate (module M00939, complete in this genome):
(1) Uracil => (Z)-3-Ureidoacrylate peracid. Uracil + Reduced FMN + Oxygen <=> (Z)-3-Ureidoacrylate peracid + FMN (R09936, EC 1.14.99.46). Catalysed by pyrimidine oxygenase: rutA (B0909_00430); flavin reductase: rutF (B0909_00455).
(2) (Z)-3-Ureidoacrylate peracid => (Z)-3-Peroxyaminoacrylate. (Z)-3-Ureidoacrylate peracid + H2O <=> (Z)-3-Peroxyaminoacrylate + Carbamate (R09947, EC 3.5.1.110). Catalysed by ureidoacrylate peracid hydrolase: rutB (B0909_00435).
(3) (Z)-3-Peroxyaminoacrylate <=> Aminoacrylate (R09982). Catalysed by aminoacrylate peracid reductase: rutC (B0909_00440).
(4) Aminoacrylate => 3-Oxopropanoate. Aminoacrylate + H2O <=> 3-Oxopropanoate + Ammonia (R09983, EC 3.5.1.-). Catalysed by aminoacrylate hydrolase: rutD (B0909_00445).
(5) 3-Oxopropanoate => 3-Hydroxypropanoate. 3-Hydroxypropanoate + NADP+ <=> 3-Oxopropanoate + NADPH + H+ (R09289, EC 1.1.1.-). Catalysed by 3-hydroxypropanoate dehydrogenase: B0909_00450.

Deoxyribonucleotide biosynthesis, ADP/GDP/CDP/UDP => dATP/dGTP/dCTP/dUTP (module M00053, complete in this genome):
(1) ADP => dADP. dADP + Thioredoxin disulfide + H2O <=> Thioredoxin + ADP (R02017, EC 1.17.4.1). Catalysed by ribonucleoside-diphosphate reductase alpha chain: B0909_04380, nrdE; ribonucleoside-diphosphate reductase beta chain: nrdF.
(2) dADP => dATP. ATP + dADP <=> ADP + dATP (R01137, EC 2.7.4.6). Catalysed by nucleoside-diphosphate kinase: B0909_07765.
(3) New starting compound: GDP => dGDP. dGDP + Thioredoxin disulfide + H2O <=> GDP + Thioredoxin (R02019, EC 1.17.4.1). Catalysed by ribonucleoside-diphosphate reductase alpha chain: B0909_04380, nrdE; ribonucleoside-diphosphate reductase beta chain: nrdF.
(4) dGDP => dGTP. ATP + dGDP <=> ADP + dGTP (R01857, EC 2.7.4.6). Catalysed by nucleoside-diphosphate kinase: B0909_07765.
(5) New starting compound: CDP => dCDP. dCDP + Thioredoxin disulfide + H2O <=> Thioredoxin + CDP (R02024, EC 1.17.4.1). Catalysed by ribonucleoside-diphosphate reductase alpha chain: B0909_04380, nrdE; ribonucleoside-diphosphate reductase beta chain: nrdF.
(6) dCDP <=> dCTP. ATP + dCDP <=> ADP + dCTP (R02326, EC 2.7.4.6). Catalysed by nucleoside-diphosphate kinase: B0909_07765.
(7) New starting compound: UDP => dUDP. Reaction R02018 (B0909_04380, nrdE, nrdF), as in step 1 of module M00938.
(8) dUDP <=> dUTP. Reaction R02331 (B0909_07765), as in step 2 of module M00938.

De novo pyrimidine biosynthesis, glutamine (+ PRPP) => UMP (module M00051, partly present):
(1) L-Glutamine => Carbamoyl phosphate. 2 ATP + L-Glutamine + HCO3- + H2O <=> 2 ADP + Orthophosphate + L-Glutamate + Carbamoyl phosphate (R00575, EC 6.3.5.5). Catalysed by carbamoyl-phosphate synthase large subunit: B0909_02205; carbamoyl-phosphate synthase small subunit: B0909_02245.
(2) Carbamoyl phosphate => N-Carbamoyl-L-aspartate. Carbamoyl phosphate + L-Aspartate <=> Orthophosphate + N-Carbamoyl-L-aspartate (R01397, EC 2.1.3.2). Catalysed by aspartate carbamoyltransferase catalytic subunit: B0909_06865.
(3) N-Carbamoyl-L-aspartate <=> (S)-Dihydroorotate. (S)-Dihydroorotate + H2O <=> N-Carbamoyl-L-aspartate (R01993, EC 3.5.2.3). Catalysed by dihydroorotase: B0909_22450, B0909_06870, B0909_11455.
(4) (S)-Dihydroorotate <=> Orotate. (S)-Dihydroorotate + Quinone <=> Orotate + Hydroquinone (R01868, EC 1.3.5.2). Catalysed by dihydroorotate dehydrogenase: B0909_11225.
(5) Orotate + 5-Phospho-alpha-D-ribose 1-diphosphate <=> Orotidine 5'-phosphate. Orotidine 5'-phosphate + Diphosphate <=> Orotate + 5-Phospho-alpha-D-ribose 1-diphosphate (R01870, EC 2.4.2.10). Catalysed by orotate phosphoribosyltransferase: B0909_11450.
(6) Orotidine 5'-phosphate => UMP. Orotidine 5'-phosphate <=> UMP + CO2 (R00965, EC 4.1.1.23). Catalysed by orotidine-5'-phosphate decarboxylase: B0909_11975.

Pyrimidine degradation, uracil => beta-alanine, thymine => 3-aminoisobutanoate (module M00046, partly present):
(1) Uracil <=> 5,6-Dihydrouracil. Reaction R00978 or R00977. No gene is listed for this step.
(2) 5,6-Dihydrouracil <=> 3-Ureidopropionate. 5,6-Dihydrouracil + H2O <=> 3-Ureidopropionate (R02269, EC 3.5.2.2). Catalysed by dihydropyrimidinase: hydA (B0909_01030).
(3) 3-Ureidopropionate => beta-Alanine. 3-Ureidopropionate + H2O <=> beta-Alanine + CO2 + Ammonia (R00905, EC 3.5.1.6). Catalysed by beta-ureidopropionase / N-carbamoyl-L-amino-acid hydrolase: B0909_01035, B0909_00115, B0909_24300.
(4) New starting compound: Thymine <=> (R)-5,6-Dihydrothymine. Reaction R01415 or R11026. No gene is listed for this step.
(5) (R)-5,6-Dihydrothymine <=> (R)-3-Ureidoisobutyrate. (R)-5,6-Dihydrothymine + H2O <=> (R)-3-Ureidoisobutyrate (R03055, EC 3.5.2.2). Catalysed by dihydropyrimidinase: hydA.
(6) (R)-3-Ureidoisobutyrate => (R)-3-Amino-2-methylpropanoate. (R)-3-Ureidoisobutyrate + H2O <=> (R)-3-Amino-2-methylpropanoate + CO2 + Ammonia (R04666, EC 3.5.1.6). Catalysed by beta-ureidopropionase / N-carbamoyl-L-amino-acid hydrolase: B0909_01035, B0909_00115, B0909_24300.

Further reactions:
  Uracil => UMP. UMP + Diphosphate <=> Uracil + 5-Phospho-alpha-D-ribose 1-diphosphate (R00966, EC 2.4.2.9). Catalysed by uracil phosphoribosyltransferase: B0909_12810.
  UMP => Uridine. UMP + H2O <=> Uridine + Orthophosphate (R00963, EC 3.1.3.5). Catalysed by 5'/3'-nucleotidase: surE (B0909_04520); 5'-nucleotidase / UDP-sugar diphosphatase: B0909_19710.
  Uracil <=> Pseudouridine 5'-phosphate. Uracil + D-Ribose 5-phosphate <=> Pseudouridine 5'-phosphate + H2O (R01055, EC 4.2.1.70). Catalysed by pseudouridylate synthase: B0909_03625.
  dUMP => dUDP. ATP + dUMP <=> ADP + dUDP (R02098, EC 2.7.4.9). Catalysed by dTMP kinase: B0909_06045.
  dUMP => Deoxyuridine. dUMP + H2O <=> Deoxyuridine + Orthophosphate (R02102, EC 3.1.3.5, 3.1.3.89). Catalysed by 5'/3'-nucleotidase: surE; 5'-nucleotidase: B0909_08120; 5'-nucleotidase / UDP-sugar diphosphatase: B0909_19710.
  Deoxyuridine => dUMP. ATP + Deoxyuridine <=> ADP + dUMP (R02099, EC 2.7.1.21). Catalysed by thymidine kinase: B0909_01660.
  Deoxyuridine <=> Uracil. Deoxyuridine + Orthophosphate <=> Uracil + 2-Deoxy-D-ribose 1-phosphate (R02484, EC 2.4.2.4). Catalysed by thymidine phosphorylase: deoA (B0909_12820).
  dTMP => Thymidine. dTMP + H2O <=> Thymidine + Orthophosphate (R01569, EC 3.1.3.5, 3.1.3.89). Catalysed by 5'/3'-nucleotidase: surE; 5'-nucleotidase: B0909_08120; 5'-nucleotidase / UDP-sugar diphosphatase: B0909_19710.
  Thymidine => dTMP. ATP + Thymidine <=> ADP + dTMP (R01567, EC 2.7.1.21). Catalysed by thymidine kinase: B0909_01660.
  Thymidine <=> Thymine + 2-Deoxy-D-ribose 1-phosphate. Thymidine + Orthophosphate <=> Thymine + 2-Deoxy-D-ribose 1-phosphate (R01570, EC 2.4.2.4). Catalysed by thymidine phosphorylase: deoA.
  dTTP => dTMP. dTTP + H2O <=> dTMP + Diphosphate (R11323, EC 3.6.1.9, 3.6.1.-). Catalysed by nucleoside triphosphate diphosphatase: B0909_06290; nucleoside triphosphate pyrophosphatase: B0909_10980, B0909_26230.
  Ureidoacrylate => Aminoacrylate + Carbamate. Ureidoacrylate + H2O <=> Aminoacrylate + Carbamate (R09980, EC 3.5.1.110). Catalysed by ureidoacrylate peracid hydrolase: rutB.
  UTP => UMP. UTP + H2O <=> UMP + Diphosphate (R00662, EC 3.6.1.9, 3.6.1.-). Catalysed by nucleoside triphosphate diphosphatase: B0909_06290; nucleoside triphosphate pyrophosphatase: B0909_10980, B0909_26230.
  CTP => CMP. CTP + H2O <=> CMP + Diphosphate (R00515, EC 3.6.1.9, 3.6.1.-). Catalysed by nucleoside triphosphate diphosphatase: B0909_06290; nucleoside triphosphate pyrophosphatase: B0909_10980, B0909_26230.
  CMP => Cytidine. CMP + H2O <=> Cytidine + Orthophosphate (R00511, EC 3.1.3.5). Catalysed by 5'/3'-nucleotidase: surE; 5'-nucleotidase / UDP-sugar diphosphatase: B0909_19710.
  CMP <=> CDP. ATP + CMP <=> ADP + CDP (R00512, EC 2.7.4.25). Catalysed by CMP/dCMP kinase: B0909_17240.
  dCMP => Deoxycytidine. dCMP + H2O <=> Deoxycytidine + Orthophosphate (R01664, EC 3.1.3.5, 3.1.3.89). Catalysed by 5'/3'-nucleotidase: surE; 5'-nucleotidase: B0909_08120; 5'-nucleotidase / UDP-sugar diphosphatase: B0909_19710.
  dCMP <=> dCDP. ATP + dCMP <=> ADP + dCDP (R01665, EC 2.7.4.25). Catalysed by CMP/dCMP kinase: B0909_17240.
  2'-Deoxy-5-hydroxymethylcytidine-5'-diphosphate => 2'-Deoxy-5-hydroxymethylcytidine-5'-triphosphate. 2'-Deoxy-5-hydroxymethylcytidine-5'-diphosphate + ATP <=> 2'-Deoxy-5-hydroxymethylcytidine-5'-triphosphate + ADP (R00139, EC 2.7.4.6). Catalysed by nucleoside-diphosphate kinase: B0909_07765.
  Deoxycytidine => Deoxyuridine. Deoxycytidine + H2O <=> Deoxyuridine + Ammonia (R02485, EC 3.5.4.5). Catalysed by cytidine deaminase: B0909_12835.
  dCTP => dUTP. dCTP + H2O <=> dUTP + Ammonia (R02325, EC 3.5.4.13). Catalysed by dCTP deaminase: B0909_11285.
  Cytidine => Uridine. Cytidine + H2O <=> Uridine + Ammonia (R01878, EC 3.5.4.5). Catalysed by cytidine deaminase: B0909_12835.
  2',3'-Cyclic UMP => 3'-UMP. 2',3'-Cyclic UMP + H2O <=> 3'-UMP (R03538, EC 3.1.4.16). Catalysed by 2',3'-cyclic-nucleotide 2'-phosphodiesterase / 3'-nucleotidase: B0909_07345; 2',3'-cyclic-nucleotide 2'-phosphodiesterase: B0909_19925.
  3'-UMP => Uridine. 3'-UMP + H2O <=> Uridine + Orthophosphate (R01877, EC 3.1.3.6). Catalysed by 2',3'-cyclic-nucleotide 2'-phosphodiesterase / 3'-nucleotidase: B0909_07345; 5'/3'-nucleotidase: surE.
  2',3'-Cyclic CMP => 3'-CMP. 2',3'-Cyclic CMP + H2O <=> 3'-CMP (R03929, EC 3.1.4.16). Catalysed by 2',3'-cyclic-nucleotide 2'-phosphodiesterase / 3'-nucleotidase: B0909_07345; 2',3'-cyclic-nucleotide 2'-phosphodiesterase: B0909_19925.
  3'-CMP => Cytidine. 3'-CMP + H2O <=> Cytidine + Orthophosphate (R02370, EC 3.1.3.6). Catalysed by 2',3'-cyclic-nucleotide 2'-phosphodiesterase / 3'-nucleotidase: B0909_07345; 5'/3'-nucleotidase: surE.

Modules complete in this genome:
  Pyrimidine ribonucleotide biosynthesis, UMP => UDP/UTP,CDP/CTP (M00052)
  Deoxyribonucleotide biosynthesis, ADP/GDP/CDP/UDP => dATP/dGTP/dCTP/dUTP (M00053)
  Pyrimidine deoxyribonucleotide biosynthesis, UDP => dTTP (M00938)
  Pyrimidine degradation, uracil => 3-hydroxypropanoate (M00939)
